Path2Models BMID000000141792: Riboflavin metabolism
Organism: Rhodococcus equi (strain 103S)
13 reactions and 24 genes.
The model assigns no subsystems; reactions are grouped by the KEGG pathway of their KEGG reaction, so a group may be only a fragment of its pathway. Arrows are two-way because the pipeline did not curate directions.

reaction | equation | compartment | EC | gene rule | PMID
ATP:FMN adenylyltransferase | H(+) + ATP + flavin mononucleotide <-> diphosphate(3-) + FAD | intracellular | 2.7.7.2 | REQ_19270 or MetaCyc_GHKP_1857_MONOMER | -
GTP 7,8-8,9-dihydrolase (diphosphate-forming) | 3 H2O + GTP <-> 2 H(+) + diphosphate(3-) + formate + 2,5-diamino-4-hydroxy-6-(5-phosphonatoribosylamino)pyrimidine(3-) | intracellular | 3.5.4.25 | REQ_21940 or MetaCyc_GHKP_2120_MONOMER | -
2,5-Diamino-6-hydroxy-4-(5-phosphoribosylamino)-pyrimidine 2-aminohydrolase | H(+) + H2O + 2,5-diamino-4-hydroxy-6-(5-phosphonatoribosylamino)pyrimidine(3-) <-> NH4(+) + 5-amino-6-(5-phospho-D-ribosylamino)uracil | intracellular | 3.5.4.26 | REQ_21920 or MetaCyc_GHKP_2118_MONOMER | -
5-amino-6-(5-phosphoribitylamino)uracil:NADP+ 1'-oxidoreductase | H(+) + 5-amino-6-(5-phospho-D-ribosylamino)uracil + NADPH <-> 5-amino-6-(5-phospho-D-ribitylamino)uracil + NADP(+) | intracellular | 1.1.1.193 | REQ_21920 or MetaCyc_GHKP_1993_MONOMER or MetaCyc_GHKP_2118_MONOMER | -
R07280 | 5-amino-6-(D-ribitylamino)uracil + phosphate <-> 5-amino-6-(5-phospho-D-ribitylamino)uracil + H2O | intracellular | 3.1.3.- | - | -
FMNH2:NADP+ oxidoreductase | 2 H(+) + flavin mononucleotide + NADPH <-> FMNH2 + NADP(+) | intracellular | 1.5.1.-, 1.5.1.29, 1.5.1.38, 1.5.1.39 | REQ_12740 or MetaCyc_GHKP_539_MONOMER or MetaCyc_GHKP_655_MONOMER or MetaCyc_GHKP_2842_MONOMER or MetaCyc_GHKP_3115_MONOMER or MetaCyc_GHKP_3582_MONOMER or MetaCyc_GHKP_4243_MONOMER or MetaCyc_GHKP_3090_MONOMER or MetaCyc_GHKP_3433_MONOMER | -
R09083 | 5,6-dimethylbenzimidazole + H2O + D-erythrose 4-phosphate(2-) <-> FMNH2 + dioxygen | intracellular | 1.14.99.40 | REQ_32250 | -
FMNH2:NAD+ oxidoreductase | 2 H(+) + NADH(2-) + flavin mononucleotide <-> FMNH2 + NAD(+) | intracellular | 1.5.1.-, 1.5.1.29, 1.5.1.39, 1.5.1.41, 1.5.1.42 | REQ_12740 or MetaCyc_GHKP_4253_MONOMER or MetaCyc_GHKP_4432_MONOMER | -
D-ribulose 5-phosphate formate-lyase (L-3,4-dihydroxybutan-2-one 4-phosphate-forming) | H(+) + 1-deoxy-L-glycero-tetrulose 4-phosphate + formate <-> D-ribulose 5-phosphate(2-) | intracellular | 4.1.99.12 | REQ_21940 or MetaCyc_GHKP_2120_MONOMER | -
ATP:riboflavin 5'-phosphotransferase | H(+) + flavin mononucleotide + ADP <-> riboflavin + ATP | intracellular | 2.7.1.26 | REQ_19270 or MetaCyc_GHKP_1857_MONOMER | -
6,7-Dimethyl-8-(1-D-ribityl)lumazine:6,7-dimethyl-8-(1-D-ribityl)lumazine 2,3-butanediyltransferase | H(+) + riboflavin + 5-amino-6-(D-ribitylamino)uracil <-> H(+) + 2 6,7-dimethyl-8-(1-D-ribityl)lumazine | intracellular | 2.5.1.9 | REQ_21930 or MetaCyc_GHKP_2119_MONOMER | -
5-amino-6-(D-ribitylamino)uracil butanedionetransferase | H(+) + 6,7-dimethyl-8-(1-D-ribityl)lumazine + 2 H2O + phosphate <-> H(+) + 1-deoxy-L-glycero-tetrulose 4-phosphate + 5-amino-6-(D-ribitylamino)uracil | intracellular | 2.5.1.78, 2.5.1.9 | REQ_10400 or REQ_21950 or MetaCyc_GHKP_1002_MONOMER | -
CTP:riboflavin 5'-phosphotransferase | H(+) + CDP + flavin mononucleotide <-> riboflavin + CTP(3-) | intracellular | 2.7.1.161 | REQ_19270 | -

Genes: REQ_21940, MetaCyc_GHKP_2120_MONOMER, REQ_19270, MetaCyc_GHKP_1857_MONOMER, REQ_21920, MetaCyc_GHKP_2118_MONOMER, MetaCyc_GHKP_1993_MONOMER, REQ_10400, REQ_21950, MetaCyc_GHKP_1002_MONOMER, REQ_21930, MetaCyc_GHKP_2119_MONOMER, REQ_12740, MetaCyc_GHKP_539_MONOMER, MetaCyc_GHKP_655_MONOMER, MetaCyc_GHKP_2842_MONOMER, MetaCyc_GHKP_3115_MONOMER, MetaCyc_GHKP_3582_MONOMER, MetaCyc_GHKP_4243_MONOMER, MetaCyc_GHKP_3090_MONOMER, MetaCyc_GHKP_3433_MONOMER, REQ_32250, MetaCyc_GHKP_4253_MONOMER, MetaCyc_GHKP_4432_MONOMER